A KEGG organism pathway
Organism: Streptococcus agalactiae ILRI005 (Prokaryotes > Bacteria > Bacilli > Streptococcus)
Projected from a reference pathway through KEGG orthologs, so not all of it need apply to this organism.

Reactions
  Pyruvate => (S)-2-Acetolactate. (S)-2-Acetolactate + CO2 <=> 2 Pyruvate (R00226, EC 2.2.1.6). Catalysed by acetolactate synthase I/II/III large subunit: MSA_13150.
  3-Methyl-2-oxobutanoic acid <=> L-Valine. L-Valine + 2-Oxoglutarate <=> 3-Methyl-2-oxobutanoic acid + L-Glutamate (R01214, EC 2.6.1.42). Catalysed by branched-chain amino acid aminotransferase: MSA_12700.
  2-Oxobutanoate => (S)-2-Aceto-2-hydroxybutanoate. Pyruvate + 2-Oxobutanoate <=> (S)-2-Aceto-2-hydroxybutanoate + CO2 (R08648, EC 2.2.1.6). Catalysed by acetolactate synthase I/II/III large subunit: MSA_13150.
  (S)-3-Methyl-2-oxopentanoic acid <=> L-Isoleucine. L-Isoleucine + 2-Oxoglutarate <=> (S)-3-Methyl-2-oxopentanoic acid + L-Glutamate (R02199, EC 2.6.1.42). Catalysed by branched-chain amino acid aminotransferase: MSA_12700.
  L-Aspartate => 4-Phospho-L-aspartate. ATP + L-Aspartate <=> ADP + 4-Phospho-L-aspartate (R00480, EC 2.7.2.4). Catalysed by aspartate kinase: MSA_4120.
  4-Phospho-L-aspartate => L-Aspartate 4-semialdehyde. L-Aspartate 4-semialdehyde + Orthophosphate + NADP+ <=> 4-Phospho-L-aspartate + NADPH + H+ (R02291, EC 1.2.1.11). Catalysed by aspartate-semialdehyde dehydrogenase: MSA_11740.
  2-Oxoglutarate <=> L-Glutamate. L-Alanine + 2-Oxoglutarate <=> Pyruvate + L-Glutamate (R00258, EC 2.6.1.2). Catalysed by alanine-synthesizing transaminase: MSA_18010.
  2-Oxoglutarate => Succinyl-CoA. 2-Oxoglutarate + CoA + NAD+ <=> Succinyl-CoA + CO2 + NADH + H+ (R08549, EC 1.2.1.105). Catalysed by dihydrolipoyl dehydrogenase: MSA_10290.
  2-Oxoadipate => Glutaryl-CoA. 2-Oxoadipate + CoA + NAD+ <=> Glutaryl-CoA + CO2 + NADH + H+ (R01933, EC 1.2.1.-). Catalysed by dihydrolipoyl dehydrogenase: MSA_10290.
  Pyruvate => Acetyl-CoA. Pyruvate + CoA + NAD+ <=> Acetyl-CoA + CO2 + NADH + H+ (R00209, EC 1.2.1.104). Catalysed by pyruvate dehydrogenase E1 component subunit alpha: MSA_10260; pyruvate dehydrogenase E1 component subunit beta: MSA_10270; dihydrolipoyl dehydrogenase: MSA_10290; pyruvate dehydrogenase E2 component (dihydrolipoyllysine-residue acetyltransferase): MSA_10280.
  (S)-2-Acetolactate => (R)-Acetoin. (S)-2-Acetolactate <=> (R)-Acetoin + CO2 (R02948, EC 4.1.1.5). Catalysed by acetolactate decarboxylase: MSA_13140.
  3-Methyl-2-oxobutanoic acid => 2-Methylpropanoyl-CoA. 3-Methyl-2-oxobutanoic acid + CoA + NAD+ <=> 2-Methylpropanoyl-CoA + CO2 + NADH + H+ (R01210, EC 1.2.1.25). Catalysed by dihydrolipoyl dehydrogenase: MSA_10290.
  2-Oxobutanoate <=> (S)-2-Aminobutanoate. (S)-2-Aminobutanoate + 2-Oxoglutarate <=> 2-Oxobutanoate + L-Glutamate (R10991, EC 2.6.1.42). Catalysed by branched-chain amino acid aminotransferase: MSA_12700.
  (S)-3-Methyl-2-oxopentanoic acid => (S)-2-Methylbutanoyl-CoA. (S)-3-Methyl-2-oxopentanoic acid + CoA + NAD+ <=> (S)-2-Methylbutanoyl-CoA + CO2 + NADH + H+ (R03171, EC 1.2.1.25). Catalysed by dihydrolipoyl dehydrogenase: MSA_10290.
  4-Methyl-2-oxopentanoate <=> L-Leucine. L-Leucine + 2-Oxoglutarate <=> 4-Methyl-2-oxopentanoate + L-Glutamate (R01090, EC 2.6.1.42). Catalysed by branched-chain amino acid aminotransferase: MSA_12700.
  4-Methyl-2-oxopentanoate => 3-Methylbutanoyl-CoA. 4-Methyl-2-oxopentanoate + CoA + NAD+ <=> 3-Methylbutanoyl-CoA + CO2 + NADH + H+ (R01651, EC 1.2.1.25). Catalysed by dihydrolipoyl dehydrogenase: MSA_10290.
  Links 2-Oxo-5-methylthiopentanoic acid and Homomethionine. 2-Oxo-5-methylthiopentanoic acid + L-Amino acid <=> Homomethionine + 2-Oxo acid (R08622, EC 2.6.1.-). Catalysed by branched-chain amino acid aminotransferase: MSA_12700.
  Links 2-Oxo-6-methylthiohexanoic acid and Dihomomethionine. 2-Oxo-6-methylthiohexanoic acid + L-Amino acid <=> Dihomomethionine + 2-Oxo acid (R08626, EC 2.6.1.-). Catalysed by branched-chain amino acid aminotransferase: MSA_12700.

The pathway described above: 2-Oxocarboxylic acid metabolism - Streptococcus agalactiae ILRI005
KEGG pathway sagi01210
Class: Pathway map

Modules complete in this genome
  Pyruvate oxidation, pyruvate => acetyl-CoA (M00307)
